One subsystem of AGORA2 Corynebacterium glucuronolyticum ATCC 51867, a genome-scale metabolic model of Corynebacterium glucuronolyticum ATCC 51867, version 2.01: 6 reactions and 6 genes.

- L-alanine + proton + Pimeloyl-CoA <-> 8-Amino-7-oxononanoate + Carbon dioxide + Coenzyme A in the cytosol. 8-amino-7-oxononanoate synthase (EC 2.3.1.47), encoded by g.2213.peg.1425.
- 8-Amino-7-oxononanoate + S-Adenosyl-L-methionine <-> S-Adenosyl-4-methylthio-2-oxobutanoate + 7,8-Diaminononanoate in the cytosol. adenosylmethionine-8-amino-7-oxononanoate transaminase (EC 2.6.1.62), encoded by 548477.4.peg.821.
- ATP + Carbon dioxide + 7,8-Diaminononanoate -> ADP + Dethiobiotin + 3 proton + hydrogenphosphate in the cytosol. dethiobiotin synthase (EC 6.3.3.3), encoded by 548477.4.peg.820.
- S-Adenosyl-L-methionine + Dethiobiotin + Sulfur -> Biotin + 5-Deoxyadenosine + proton + L-methionine in the cytosol. Biotin synthase (EC 2.8.1.6), encoded by 548477.4.peg.1915.
- L-alanine + proton + Pimeloyl-ACP <-> 8-Amino-7-oxononanoate + acyl carrier protein + Carbon dioxide in the cytosol. 8-amino-7-oxononanoate synthase (pimeloyl-ACP) (EC 2.3.1.47), encoded by 548477.4.peg.2358.
- Holocarboxylase (biotin covalent bound to Lys residue of apoC) + ATP + Bicarbonate -> ADP + Carboxybiotin-carboxyl-carrier protein + proton + hydrogenphosphate in the cytosol. biotin-carboxyl-carrier-protein:carbon-dioxide ligase (ADP-forming), encoded by g.2213.peg.733 and unknown genes and g.2213.peg.733.

Subsystem: Biotin metabolism